One subsystem of Path2Models BMID000000141443, a genome-scale metabolic model of Neisseria meningitidis serogroup C / serotype 2a (strain ATCC 700532 / FAM18): 4 reactions and 14 genes.
The model assigns no subsystems; reactions are grouped by the KEGG pathway of their KEGG reaction, so a group may be only a fragment of its pathway. Arrows are two-way because the pipeline did not curate directions.

1. dTDP-6-deoxy-L-talose:NADP+ 4-oxidoreductase, EC 1.1.1.133, 1.1.1.134
   H(+) + dTDP-4-dehydro-6-deoxy-L-mannose(2-) + NADPH ⇌ NADP(+) + dTDP-6-deoxy-beta-L-mannose  (intracellular)
   Genes: NMC0708 or MetaCyc_GJDX_695_MONOMER

2. dTDP-4-dehydro-6-deoxy-D-glucose 3,5-epimerase, EC 5.1.3.13
   dTDP-4-dehydro-6-deoxy-L-mannose(2-) ⇌ dTDP-4-dehydro-6-deoxy-alpha-D-glucose  (intracellular)
   Genes: NMC0045 or NMC0065 or MetaCyc_GJDX_48_MONOMER or MetaCyc_GJDX_68_MONOMER

3. dTDPglucose 4,6-hydro-lyase, EC 4.2.1.46
   H2O + dTDP-4-dehydro-6-deoxy-alpha-D-glucose ⇌ dTDP-alpha-D-glucose  (intracellular)
   Genes: NMC0047 or NMC0063 or MetaCyc_GJDX_50_MONOMER or MetaCyc_GJDX_66_MONOMER

4. dTTP:alpha-D-glucose-1-phosphate thymidylyltransferase, EC 2.7.7.24, 2.7.7.33
   H(+) + diphosphate(3-) + dTDP-alpha-D-glucose ⇌ H(+) + dTTP(3-) + alpha-D-glucose 1-phosphate(2-)  (intracellular)
   Genes: NMC0046 or NMC0064 or MetaCyc_GJDX_49_MONOMER or MetaCyc_GJDX_67_MONOMER

Genes: NMC0708, MetaCyc_GJDX_695_MONOMER, NMC0045, NMC0065, MetaCyc_GJDX_48_MONOMER, MetaCyc_GJDX_68_MONOMER, NMC0047, NMC0063, MetaCyc_GJDX_50_MONOMER, MetaCyc_GJDX_66_MONOMER, NMC0046, NMC0064, MetaCyc_GJDX_49_MONOMER, MetaCyc_GJDX_67_MONOMER

Subsystem: Polyketide sugar unit biosynthesis